Pathway: 2-Oxocarboxylic acid metabolism - Paenibacillus sp. Cedars
KEGG pathway pacu01210
Organism: Paenibacillus sp. Cedars (Prokaryotes > Bacteria > Bacilli > Paenibacillus)
Derived from the reference map by orthology, which does not show that the pathway is active here.
Only part of this genome's gene assignments is listed here.
Class: Pathway map

Reactions:
  L-Aspartate 4-semialdehyde => L-2,4-Diaminobutanoate. L-Glutamate + L-Aspartate 4-semialdehyde <=> 2-Oxoglutarate + L-2,4-Diaminobutanoate (R06977, EC 2.6.1.76). Catalysed by diaminobutyrate-2-oxoglutarate transaminase: B9D94_02860.
